sucrose degradation II (sucrose synthase) in an organism or community that the file does not name
Subsystem of output_orthofinder_from_HS (PaulineGHG/aucomana), a genome-scale metabolic model of an organism or community that the file does not name. It holds 3 reactions and 3 genes.

- α-D-glucopyranose 1-phosphate + H+ + UTP <-> UDP-α-D-glucose + diphosphate in the cytosol. UTP-glucose-1-phosphate uridylyltransferase, encoded by LF82_0800.
- α-D-glucopyranose 1-phosphate <-> D-glucopyranose 6-phosphate in the cytosol. phosphoglucomutase, alpha-D-glucose phosphate-specific, encoded by LF82_1632.
- D-glucopyranose 6-phosphate <-> β-D-fructofuranose 6-phosphate in the cytosol. glucose-6-phosphate isomerase, encoded by LF82_1629.